Nitrogen metabolism in Clostridioides difficile M68
Subsystem of 699037.5 (emmamglass/PATHGENN), a genome-scale metabolic model of Clostridioides difficile M68. It holds 7 reactions and 17 genes.
The model file names no subsystems; reactions are grouped by the subsystem or pathway that their identifiers have in BiGG, VMH, KEGG or MetaCyc, so a group may be only a fragment of its pathway.
Gene identifiers with a prefix, such as pdc:CDIF630_02349, appear to be sequence matches in KEGG and can belong to other species.

reaction | equation | compartment | EC | gene rule | PMID
ethylnitronate:oxygen 2-oxidoreductase (nitrite-forming) | Ethylnitronate + FMNH2 + O2 + H+ ⇌ FMN + Nitrite + H2O + Acetaldehyde | cytosol | 1.13.12.16 | pdc:CDIF630_02349 or amij:EQM06_11510 | -
ammonium-hydroxide:NADP+ oxidoreductase | 3 NADH + 4 H+ + Nitrite → NH4OH + H2O + 3 NAD | cytosol | 1.7.1.4 | cia:BEN51_09555 or cbj:H04402_01403 or fva:FV113G1_06790 or ctc:CTC_02521 | -
Ferredoxin--Nitrite Reductase | 7 H+ + Nitrite + 6 Reducedferredoxin ⇌ 2 H2O + NH3 + 6 Oxidizedferredoxin | cytosol | 1.7.7.1 | cdf:CD630_24310 | -
reduced ferredoxin:dinitrogen oxidoreductase (ATP-hydrolysing) | N2 + 16 H2O + 16 ATP + 8 Reducedferredoxin ⇌ 16 ADP + 16 Phosphate + 2 NH3 + 6 H+ + 8 Oxidizedferredoxin + H2 | cytosol | 1.18.6.1 | mzi:HWN40_01995 or tsg:HLK68_07465 | -
ATP:carbamate phosphotransferase | Carbamate + ATP ⇌ ADP + Carbamoylphosphate | cytosol | 2.7.2.2 | haxi:HAALTHF_04080n or cdf:CD630_35910 or cdf:CD630_35890 or cdc:CD196_3382 or cdf:CD630_35880 | -
Hydroxylamine Reductase (Nadh) | Hydroxylamine + NADH + 2 H+ → H2O + NAD + NH3 | cytosol | 1.7.1.10, 1.7.99.1 | cdf:CD630_21680 | -
Nitrile aminohydrolase | R-CN + 2 H2O ⇌ NH3 + Carboxylic acid | cytosol | 3.5.5.1, 3.5.5.2, 3.5.5.5 | cdf:CD630_28420 or lrs:PX52LOC_04805 | -

Genes: pdc:CDIF630_02349, amij:EQM06_11510, cia:BEN51_09555, cbj:H04402_01403, fva:FV113G1_06790, ctc:CTC_02521, haxi:HAALTHF_04080n, cdf:CD630_35910, cdf:CD630_35890, cdc:CD196_3382, cdf:CD630_35880, mzi:HWN40_01995, tsg:HLK68_07465, cdf:CD630_24310, cdf:CD630_21680, cdf:CD630_28420, lrs:PX52LOC_04805